Butirosin and neomycin biosynthesis in Mycobacterium tuberculosis RGTB327
Subsystem of Path2Models BMID000000141566, a genome-scale metabolic model of Mycobacterium tuberculosis RGTB327. It holds 1 reaction and 1 gene.
The model assigns no subsystems; reactions are grouped by the KEGG pathway of their KEGG reaction, so a group may be only a fragment of its pathway. Arrows are two-way because the pipeline did not curate directions.

1. ATP:D-glucose 6-phosphotransferase (MNXR2720_i), EC 2.7.1.1, 2.7.1.2
   H(+) + beta-D-glucose 6-phosphate(2-) + ADP <-> ATP + D-glucopyranose  (intracellular)
   Genes: MRGA327_04065
   KEGG R00299